adenosine deoxyribonucleotides de novo biosynthesis II in Brevundimonas naejangsanensis
Subsystem of Brevundimonas-naejangsanensis (paromita98/RECONSTRUCTION-OF-GENOME-SCALE-METABOLIC-MODEL), a genome-scale metabolic model of Brevundimonas naejangsanensis. It holds 17 reactions and 1 gene.

1. ATP:2'-deoxy-5-hydroxymethylcytidine-5'-diphosphate phosphotransferase (rxn00107_c0), EC 2.7.4.6
   ATP + 2'-Deoxy-5-hydroxymethylcytidine-5'-diphosphate <=> ADP + 2'-Deoxy-5-hydroxymethylcytidine-5'-triphosphate  (cytosol)
   Genes: NZ_CP032707_1_12503_12087
   KEGG R00139; MetaNetX MNXR106405

2. ATP:UDP phosphotransferase (rxn00117_c0), EC 2.7.4.6
   ATP + UDP <=> ADP + UTP  (cytosol)
   Genes: NZ_CP032707_1_12503_12087
   KEGG R00156; MetaNetX MNXR101935

3. ATP:GDP phosphotransferase (rxn00237_c0), EC 2.7.4.6
   ATP + GDP <=> ADP + GTP  (cytosol)
   Genes: NZ_CP032707_1_12503_12087
   KEGG R00330; MetaNetX MNXR96119

4. ATP:nucleoside-diphosphate phosphotransferase (rxn00238_c0), EC 2.7.4.6
   ATP + NDP <=> ADP + NTP  (cytosol)
   Genes: NZ_CP032707_1_12503_12087
   KEGG R00331; MetaNetX MNXR106478

5. ATP:CDP phosphotransferase (rxn00409_c0), EC 2.7.4.6
   ATP + CDP <=> ADP + CTP  (cytosol)
   Genes: NZ_CP032707_1_12503_12087
   KEGG R00570; MetaNetX MNXR101936

6. ATP:IDP phosphotransferase (rxn00515_c0), EC 2.7.4.6
   ATP + IDP <=> ADP + ITP  (cytosol)
   Genes: NZ_CP032707_1_12503_12087
   KEGG R00722; MetaNetX MNXR101941

7. ATP:dTDP phosphotransferase (rxn01512_c0), EC 2.7.4.6
   ATP + dTDP <=> ADP + TTP  (cytosol)
   Genes: NZ_CP032707_1_12503_12087
   KEGG R02093; MetaNetX MNXR101937

8. ATP:dIDP phosphotransferase (rxn02517_c0), EC 2.7.4.6
   ATP + dIDP <=> ADP + dITP  (cytosol)
   Genes: NZ_CP032707_1_12503_12087
   KEGG R03530; MetaNetX MNXR101934

9. ATP:dADP phosphotransferase (rxn00839_c0), EC 2.7.4.6
   ATP + dADP <=> ADP + dATP  (cytosol)
   Genes: NZ_CP032707_1_12503_12087
   KEGG R01137; MetaNetX MNXR101940

10. ATP:dGDP phosphotransferase (rxn01353_c0), EC 2.7.4.6
   ATP + dGDP <=> ADP + dGTP  (cytosol)
   Genes: NZ_CP032707_1_12503_12087
   KEGG R01857; MetaNetX MNXR96118

11. ATP:dCDP phosphotransferase (rxn01673_c0), EC 2.7.4.6
   ATP + dCDP <=> ADP + dCTP  (cytosol)
   Genes: NZ_CP032707_1_12503_12087
   KEGG R02326; MetaNetX MNXR101939

12. ATP:dUDP phosphotransferase (rxn01678_c0), EC 2.7.4.6
   ATP + dUDP <=> ADP + dUTP  (cytosol)
   Genes: NZ_CP032707_1_12503_12087
   KEGG R02331; MetaNetX MNXR101938

13. 2'-Deoxyadenosine 5'-diphosphate:oxidized-thioredoxin 2'-oxidoreductase (rxn05231_c0), EC 1.17.4.1
   ADP + trdrd => H2O + dADP + trdox  (cytosol)
   KEGG R02017; MetaNetX MNXR104060

14. 2'-Deoxyribonucleoside diphosphate:oxidized-thioredoxin 2'-oxidoreductase (rxn06641_c0), EC 1.17.4.1
   H2O + trdox + 2'-Deoxyribonucleoside diphosphate <=> trdrd + Ribonucleoside diphosphate  (cytosol)
   KEGG R04294; MetaNetX MNXR108790

15. 2'-Deoxyguanosine 5'-diphosphate:oxidized-thioredoxin 2'-oxidoreductase (rxn05233_c0), EC 1.17.4.1
   GDP + trdrd => H2O + dGDP + trdox  (cytosol)
   KEGG R02019; MetaNetX MNXR104062

16. 2'-Deoxyuridine 5'-diphosphate:oxidized-thioredoxin 2'-oxidoreductase (rxn06075_c0), EC 1.17.4.1
   UDP + trdrd => H2O + dUDP + trdox  (cytosol)
   KEGG R02018; MetaNetX MNXR104066

17. 2'-Deoxycytidine diphosphate:oxidized-thioredoxin 2'-oxidoreductase (rxn06076_c0), EC 1.17.4.1
   CDP + trdrd => H2O + dCDP + trdox  (cytosol)
   KEGG R02024; MetaNetX MNXR104064